Pathway: Microbial metabolism in diverse environments - Halorarum halophilum (part 1 of 2)
KEGG pathway halg01120
Organism: Halorarum halophilum (Prokaryotes > Archaea > Methanobacteriota > Halorarum)
Genes are placed on KEGG's reference pathway by orthology. The organism may not use every step.
Class: Pathway map

F420 biosynthesis, archaea (module M00378, complete in this genome)
Step 1: 5-Amino-6-(1-D-ribitylamino)uracil <=> 5-Amino-5-(4-hydroxybenzyl)-6-(D-ribitylimino)-5,6-dihydrouracil. 5-Amino-6-(1-D-ribitylamino)uracil + L-Tyrosine + S-Adenosyl-L-methionine <=> 5-Amino-5-(4-hydroxybenzyl)-6-(D-ribitylimino)-5,6-dihydrouracil + Iminoglycine + L-Methionine + 5'-Deoxyadenosine (R12161, EC 2.5.1.147). Catalysed by 5-amino-6-(D-ribitylamino)uracil---L-tyrosine 4-hydroxyphenyl transferase: cofH (HUG10_09405).
Step 2: 5-Amino-5-(4-hydroxybenzyl)-6-(D-ribitylimino)-5,6-dihydrouracil <=> 7,8-Didemethyl-8-hydroxy-5-deazariboflavin. 5-Amino-5-(4-hydroxybenzyl)-6-(D-ribitylimino)-5,6-dihydrouracil + S-Adenosyl-L-methionine <=> 7,8-Didemethyl-8-hydroxy-5-deazariboflavin + Ammonia + L-Methionine + 5'-Deoxyadenosine (R12162, EC 4.3.1.32). Catalysed by 7,8-didemethyl-8-hydroxy-5-deazariboflavin synthase: cofG (HUG10_08915).
Step 3: New starting compound: (2S)-2-Phospholactate <=> (2S)-Lactyl-2-diphospho-5'-guanosine. (2S)-2-Phospholactate + GTP <=> (2S)-Lactyl-2-diphospho-5'-guanosine + Diphosphate (R09397, EC 2.7.7.68). Catalysed by 2-phospho-L-lactate/phosphoenolpyruvate guanylyltransferase: cofC (HUG10_08930).
Step 4: (2S)-Lactyl-2-diphospho-5'-guanosine + 7,8-Didemethyl-8-hydroxy-5-deazariboflavin <=> Coenzyme F420-0. 7,8-Didemethyl-8-hydroxy-5-deazariboflavin + (2S)-Lactyl-2-diphospho-5'-guanosine <=> Coenzyme F420-0 + GMP (R09398, EC 2.7.8.28). Catalysed by LPPG:FO 2-phospho-L-lactate transferase: HUG10_03145.
Step 5: Coenzyme F420-0 <=> Coenzyme F420-1. Coenzyme F420-0 + GTP + L-Glutamate <=> Coenzyme F420-1 + GDP + Orthophosphate (R09399, EC 6.3.2.31). Catalysed by coenzyme F420-0:L-glutamate ligase / coenzyme F420-1:gamma-L-glutamate ligase: HUG10_11075.
Step 6: Coenzyme F420-1 <=> Coenzyme F420. Coenzyme F420-1 + GTP + L-Glutamate <=> Coenzyme F420 + GDP + Orthophosphate (R09400, EC 6.3.2.34). Catalysed by coenzyme F420-0:L-glutamate ligase / coenzyme F420-1:gamma-L-glutamate ligase: HUG10_11075.

Semi-phosphorylative Entner-Doudoroff pathway, gluconate => glycerate-3P (module M00308, complete in this genome)
Step 1: D-Gluconic acid <=> 2-Dehydro-3-deoxy-D-gluconate. D-Gluconic acid <=> 2-Dehydro-3-deoxy-D-gluconate + H2O (R01538, EC 4.2.1.140). Catalysed by gluconate/galactonate dehydratase: HUG10_06105, HUG10_06895, HUG10_06975, HUG10_07030, HUG10_07280, HUG10_11455, HUG10_16095.
Step 2: 2-Dehydro-3-deoxy-D-gluconate <=> 2-Dehydro-3-deoxy-6-phospho-D-gluconate. ATP + 2-Dehydro-3-deoxy-D-gluconate <=> ADP + 2-Dehydro-3-deoxy-6-phospho-D-gluconate (R01541, EC 2.7.1.45). Catalysed by 2-dehydro-3-deoxygluconokinase: HUG10_17565.
Step 3: 2-Dehydro-3-deoxy-6-phospho-D-gluconate <=> D-Glyceraldehyde 3-phosphate + Pyruvate (R05605, EC 4.1.2.14, 4.1.2.55). Catalysed by 2-dehydro-3-deoxyphosphogluconate aldolase / (4S)-4-hydroxy-2-oxoglutarate aldolase: eda (HUG10_08500).
Step 4: D-Glyceraldehyde 3-phosphate <=> 3-Phospho-D-glyceroyl phosphate. D-Glyceraldehyde 3-phosphate + Orthophosphate + NAD+ <=> 3-Phospho-D-glyceroyl phosphate + NADH + H+ (R01061, EC 1.2.1.12, 1.2.1.59). Catalysed by glyceraldehyde 3-phosphate dehydrogenase (phosphorylating): gap (HUG10_17575); glyceraldehyde-3-phosphate dehydrogenase (NAD(P)+) (phosphorylating): HUG10_00195. Alternatively: D-Glyceraldehyde 3-phosphate + Orthophosphate + NADP+ <=> 3-Phospho-D-glyceroyl phosphate + NADPH + H+ (R01063, EC 1.2.1.59). Catalysed by glyceraldehyde-3-phosphate dehydrogenase (NAD(P)+) (phosphorylating): HUG10_00195.
Step 5: 3-Phospho-D-glyceroyl phosphate <=> 3-Phospho-D-glycerate. ATP + 3-Phospho-D-glycerate <=> ADP + 3-Phospho-D-glyceroyl phosphate (R01512, EC 2.7.2.3). Catalysed by phosphoglycerate kinase: HUG10_00180.

CAM (Crassulacean acid metabolism), dark (module M00168, complete in this genome)
Step 1: Phosphoenolpyruvate + CO2 <=> Oxaloacetate. Orthophosphate + Oxaloacetate <=> H2O + Phosphoenolpyruvate + CO2 (R00345, EC 4.1.1.31). Catalysed by phosphoenolpyruvate carboxylase: ppc (HUG10_09830).
Step 2: Oxaloacetate <=> (S)-Malate. (S)-Malate + NAD+ <=> Oxaloacetate + NADH + H+ (R00342, EC 1.1.1.37). Catalysed by malate dehydrogenase: HUG10_13200, HUG10_15135.

Reductive citrate cycle (Arnon-Buchanan cycle) (module M00173, partly present)
Step 1: Acetyl-CoA <=> Pyruvate. 2 Reduced ferredoxin + Acetyl-CoA + CO2 + 2 H+ <=> 2 Oxidized ferredoxin + Pyruvate + CoA (R01196, EC 1.2.7.1, 1.2.7.11). Catalysed by pyruvate ferredoxin oxidoreductase alpha subunit: HUG10_05790; pyruvate ferredoxin oxidoreductase beta subunit: HUG10_05795; 2-oxoglutarate/2-oxoacid ferredoxin oxidoreductase subunit alpha: HUG10_18045; 2-oxoglutarate/2-oxoacid ferredoxin oxidoreductase subunit beta: HUG10_18040.
Step 2: Pyruvate <=> Phosphoenolpyruvate. ATP + Pyruvate + H2O <=> AMP + Phosphoenolpyruvate + Orthophosphate (R00199, EC 2.7.9.2). Catalysed by pyruvate, water dikinase: ppsA (HUG10_02005).
Step 3: Phosphoenolpyruvate <=> Oxaloacetate. Reaction R00345 (ppc), as in step 1 of module M00168.
Step 4: Oxaloacetate <=> (S)-Malate. Reaction R00342 (HUG10_13200, HUG10_15135), as in step 2 of module M00168.
Step 5: (S)-Malate <=> Fumarate. (S)-Malate <=> Fumarate + H2O (R01082, EC 4.2.1.2). Catalysed by fumarate hydratase, class II: HUG10_04075.
Step 6: Fumarate <=> Succinate. Quinone + Succinate <=> Hydroquinone + Fumarate (R02164, EC 1.3.5.1). Catalysed by succinate dehydrogenase flavoprotein subunit: HUG10_04845; succinate dehydrogenase iron-sulfur subunit: HUG10_04850; succinate dehydrogenase cytochrome b subunit: sdhC (HUG10_04860); succinate dehydrogenase membrane anchor subunit: HUG10_04855.
Step 7: Succinate <=> Succinyl-CoA. ATP + Succinate + CoA <=> ADP + Orthophosphate + Succinyl-CoA (R00405, EC 6.2.1.5). Catalysed by succinyl-CoA synthetase alpha subunit: sucD (HUG10_08675); succinyl-CoA synthetase beta subunit: sucC (HUG10_08670).
Step 8: Succinyl-CoA <=> 2-Oxoglutarate. 2 Reduced ferredoxin + Succinyl-CoA + CO2 + 2 H+ <=> 2 Oxidized ferredoxin + 2-Oxoglutarate + CoA (R01197, EC 1.2.7.11, 1.2.7.3). Catalysed by 2-oxoglutarate/2-oxoacid ferredoxin oxidoreductase subunit alpha: HUG10_18045; 2-oxoglutarate/2-oxoacid ferredoxin oxidoreductase subunit beta: HUG10_18040.
Step 9: 2-Oxoglutarate <=> Isocitrate. Isocitrate + NADP+ <=> 2-Oxoglutarate + CO2 + NADPH + H+ (R00267, EC 1.1.1.42). Catalysed by isocitrate dehydrogenase: icd (HUG10_01580).
Step 10: Isocitrate <=> cis-Aconitate. Isocitrate <=> cis-Aconitate + H2O (R01900, EC 4.2.1.3). Catalysed by aconitate hydratase: HUG10_10680.
Step 11: cis-Aconitate <=> Citrate. Citrate <=> cis-Aconitate + H2O (R01325, EC 4.2.1.3). Catalysed by aconitate hydratase: HUG10_10680.
Step 12: Citrate <=> (3S)-Citryl-CoA. Reaction R01322. No gene is listed for this step.
Step 13: (3S)-Citryl-CoA <=> Oxaloacetate + Acetyl-CoA. Reaction R00354. No gene is listed for this step.

Dicarboxylate-hydroxybutyrate cycle (module M00374, partly present)
Step 1: Acetyl-CoA <=> Pyruvate. Reaction R01196 (HUG10_05790, HUG10_05795, HUG10_18045, HUG10_18040), as in step 1 of module M00173.
Step 2: Pyruvate <=> Phosphoenolpyruvate. Reaction R00199 (ppsA), as in step 2 of module M00173.
Step 3: Phosphoenolpyruvate <=> Oxaloacetate. Reaction R00345 (ppc), as in step 1 of module M00168.
Step 4: Oxaloacetate <=> (S)-Malate. Reaction R00342 (HUG10_13200, HUG10_15135), as in step 2 of module M00168.
Step 5: (S)-Malate <=> Fumarate. Reaction R01082 (HUG10_04075), as in step 5 of module M00173.
Step 6: Fumarate <=> Succinate. Reaction R02164 (HUG10_04845, HUG10_04850, sdhC, HUG10_04855), as in step 6 of module M00173.
Step 7: Succinate <=> Succinyl-CoA. Reaction R00405 (sucD, sucC), as in step 7 of module M00173.
Step 8: Succinyl-CoA <=> Succinate semialdehyde. Reaction R09280. No gene is listed for this step.
Step 9: Succinate semialdehyde <=> 4-Hydroxybutanoic acid. Reaction R09281. No gene is listed for this step.
Step 10: 4-Hydroxybutanoic acid <=> 4-Hydroxybutyryl-CoA. Reaction R09279. No gene is listed for this step.
Step 11: 4-Hydroxybutyryl-CoA <=> Crotonoyl-CoA. Reaction R10782. No gene is listed for this step.
Step 12: Crotonoyl-CoA <=> (S)-3-Hydroxybutanoyl-CoA. (S)-3-Hydroxybutanoyl-CoA <=> Crotonoyl-CoA + H2O (R03026, EC 4.2.1.17). Catalysed by enoyl-CoA hydratase / 3-hydroxyacyl-CoA dehydrogenase: HUG10_04890, HUG10_18260, HUG10_18555.
Step 13: (S)-3-Hydroxybutanoyl-CoA <=> Acetoacetyl-CoA. (S)-3-Hydroxybutanoyl-CoA + NAD+ <=> Acetoacetyl-CoA + NADH + H+ (R01975, EC 1.1.1.35). Catalysed by enoyl-CoA hydratase / 3-hydroxyacyl-CoA dehydrogenase: HUG10_04890, HUG10_18260, HUG10_18555.
Step 14: Acetoacetyl-CoA <=> Acetyl-CoA. 2 Acetyl-CoA <=> CoA + Acetoacetyl-CoA (R00238, EC 2.3.1.16, 2.3.1.9). Catalysed by acetyl-CoA C-acetyltransferase: HUG10_00115, HUG10_03520, HUG10_08745, HUG10_12540, HUG10_18560; acetyl-CoA acyltransferase: HUG10_11000.

Formaldehyde assimilation, serine pathway (module M00346, partly present)
Step 1: Glycine <=> L-Serine. 5,10-Methylenetetrahydrofolate + Glycine + H2O <=> Tetrahydrofolate + L-Serine (R00945, EC 2.1.2.1). Catalysed by glycine hydroxymethyltransferase: HUG10_03615.
Step 2: L-Serine <=> Hydroxypyruvate. L-Serine + Glyoxylate <=> Hydroxypyruvate + Glycine (R00588, EC 2.6.1.45). Catalysed by alanine-glyoxylate transaminase / serine-glyoxylate transaminase / serine-pyruvate transaminase: HUG10_04680.
Step 3: Hydroxypyruvate <=> D-Glycerate. Reaction R01388. No gene is listed for this step.
Step 4: D-Glycerate <=> 2-Phospho-D-glycerate. D-Glycerate + ATP <=> 2-Phospho-D-glycerate + ADP (R08572, EC 2.7.1.165). Catalysed by glycerate 2-kinase: HUG10_05570.
Step 5: 2-Phospho-D-glycerate <=> Phosphoenolpyruvate. 2-Phospho-D-glycerate <=> Phosphoenolpyruvate + H2O (R00658, EC 4.2.1.11). Catalysed by enolase 1/2/3: eno (HUG10_04485), eno (HUG10_15175).
Step 6: Phosphoenolpyruvate <=> Oxaloacetate. Reaction R00345 (ppc), as in step 1 of module M00168.
Step 7: Oxaloacetate <=> (S)-Malate. Reaction R00342 (HUG10_13200, HUG10_15135), as in step 2 of module M00168.
Step 8: (S)-Malate <=> L-Malyl-CoA. Reaction R01256. No gene is listed for this step.
Step 9: L-Malyl-CoA <=> Glyoxylate. L-Malyl-CoA <=> Acetyl-CoA + Glyoxylate (R00473, EC 4.1.3.24). Catalysed by bifunctional (S)-malyl-CoA lyase/thioesterase: HUG10_03375.
Step 10: Glyoxylate <=> Glycine. Reaction R00588 (HUG10_04680), as in step 2 of module M00346.

Galacturonate degradation, bacteria, galacturonate => pyruvate + glyceraldehyde-3P (module M00631, partly present)
Step 1: D-Galacturonate <=> D-Tagaturonate (R01983, EC 5.3.1.12). Catalysed by glucuronate isomerase: uxaC (HUG10_16350).
Step 2: D-Tagaturonate <=> D-Altronate. Reaction R02555. No gene is listed for this step.
Step 3: D-Altronate <=> 2-Dehydro-3-deoxy-D-gluconate. D-Altronate <=> 2-Dehydro-3-deoxy-D-gluconate + H2O (R01540, EC 4.2.1.7). Catalysed by altronate dehydratase small subunit: HUG10_07170; altronate dehydratase large subunit: HUG10_07165, HUG10_07175.
Step 4: 2-Dehydro-3-deoxy-D-gluconate <=> 2-Dehydro-3-deoxy-6-phospho-D-gluconate. Reaction R01541 (HUG10_17565), as in step 2 of module M00308.
Step 5: 2-Dehydro-3-deoxy-6-phospho-D-gluconate <=> Pyruvate + D-Glyceraldehyde 3-phosphate. Reaction R05605 (eda), as in step 3 of module M00308.

Non-phosphorylative Entner-Doudoroff pathway, gluconate/galactonate => glycerate (module M00309, partly present)
Step 1: D-Gluconic acid <=> 2-Dehydro-3-deoxy-D-gluconate. Reaction R01538 (HUG10_06105, HUG10_06895, HUG10_06975, HUG10_07030, HUG10_07280, HUG10_11455, HUG10_16095), as in step 1 of module M00308.
Step 2: 2-Dehydro-3-deoxy-D-gluconate <=> D-Glyceraldehyde + Pyruvate. Reaction R08570. No gene is listed for this step.
Step 3: New starting compound: D-Galactonate <=> 2-Dehydro-3-deoxy-D-galactonate. D-Galactonate <=> 2-Dehydro-3-deoxy-D-galactonate + H2O (R03033, EC 4.2.1.140, 4.2.1.6). Catalysed by galactonate dehydratase: dgoD (HUG10_04905), dgoD (HUG10_07040), HUG10_09725, dgoD (HUG10_15525), dgoD (HUG10_15750); gluconate/galactonate dehydratase: HUG10_06105, HUG10_06895, HUG10_06975, HUG10_07030, HUG10_07280, HUG10_11455, HUG10_16095.
Step 4: 2-Dehydro-3-deoxy-D-galactonate <=> D-Glyceraldehyde + Pyruvate. Reaction R10616. No gene is listed for this step.
Step 5: D-Glyceraldehyde <=> D-Glycerate. D-Glyceraldehyde + H2O + Oxidized ferredoxin <=> D-Glycerate + H+ + Reduced ferredoxin (R08571, EC 1.2.7.5). Catalysed by aldehyde:ferredoxin oxidoreductase: HUG10_04175, HUG10_06945, HUG10_09350, HUG10_09505, HUG10_17580.

Ectoine biosynthesis, aspartate => ectoine (module M00033, partly present)
Step 1: L-Aspartate <=> 4-Phospho-L-aspartate. ATP + L-Aspartate <=> ADP + 4-Phospho-L-aspartate (R00480, EC 2.7.2.4). Catalysed by aspartate kinase: HUG10_12250.
Step 2: 4-Phospho-L-aspartate <=> L-Aspartate 4-semialdehyde. L-Aspartate 4-semialdehyde + Orthophosphate + NADP+ <=> 4-Phospho-L-aspartate + NADPH + H+ (R02291, EC 1.2.1.11). Catalysed by aspartate-semialdehyde dehydrogenase: asd (HUG10_03325).
Step 3: L-Aspartate 4-semialdehyde <=> L-2,4-Diaminobutanoate. L-Glutamate + L-Aspartate 4-semialdehyde <=> 2-Oxoglutarate + L-2,4-Diaminobutanoate (R06977, EC 2.6.1.76). Catalysed by diaminobutyrate-2-oxoglutarate transaminase: HUG10_11160, HUG10_14425, HUG10_15990.
Step 4: L-2,4-Diaminobutanoate <=> N(gamma)-Acetyldiaminobutyrate. Reaction R06978. No gene is listed for this step.
Step 5: N(gamma)-Acetyldiaminobutyrate <=> Ectoine. Reaction R06979. No gene is listed for this step.

Pentose phosphate pathway, oxidative phase, glucose-6P => ribulose-5P (module M00006, partly present)
Step 1: beta-D-Glucose 6-phosphate <=> D-Glucono-1,5-lactone 6-phosphate. beta-D-Glucose 6-phosphate + NAD+ <=> D-Glucono-1,5-lactone 6-phosphate + NADH + H+ (R10907, EC 1.1.1.388). Catalysed by NAD+ dependent glucose-6-phosphate dehydrogenase: HUG10_05530, HUG10_15360, HUG10_15910, HUG10_17945, HUG10_20285.
Step 2: D-Glucono-1,5-lactone 6-phosphate <=> 6-Phospho-D-gluconate. Reaction R02035. No gene is listed for this step.
Step 3: 6-Phospho-D-gluconate <=> D-Ribulose 5-phosphate. 6-Phospho-D-gluconate + NADP+ <=> D-Ribulose 5-phosphate + CO2 + NADPH + H+ (R01528, EC 1.1.1.44). Catalysed by 6-phosphogluconate dehydrogenase: gnd (HUG10_11375). Alternatively: 6-Phospho-D-gluconate + NAD+ <=> D-Ribulose 5-phosphate + CO2 + NADH + H+ (R10221, EC 1.1.1.343). Catalysed by 6-phosphogluconate dehydrogenase: gnd.

Further reactions
  Acetyl-CoA <=> Malonyl-CoA. ATP + Acetyl-CoA + HCO3- <=> ADP + Orthophosphate + Malonyl-CoA (R00742, EC 6.4.1.2). Catalysed by acetyl-CoA/propionyl-CoA/long-chain acyl-CoA carboxylase, biotin carboxylase, biotin carboxyl carrier protein: HUG10_03110; acetyl-CoA/propionyl-CoA carboxylase carboxyl transferase subunit: HUG10_03100; acetyl-CoA/propionyl-CoA carboxylase, PccX subunit: HUG10_03105.
  Propanoyl-CoA <=> (S)-Methylmalonyl-CoA. ATP + Propanoyl-CoA + HCO3- <=> ADP + Orthophosphate + (S)-Methylmalonyl-CoA (R01859, EC 6.4.1.3). Catalysed by acetyl-CoA/propionyl-CoA/long-chain acyl-CoA carboxylase, biotin carboxylase, biotin carboxyl carrier protein: HUG10_03110; acetyl-CoA/propionyl-CoA carboxylase carboxyl transferase subunit: HUG10_03100; acetyl-CoA/propionyl-CoA carboxylase, PccX subunit: HUG10_03105.
  (S)-Methylmalonyl-CoA <=> (R)-Methylmalonyl-CoA. (R)-Methylmalonyl-CoA <=> (S)-Methylmalonyl-CoA (R02765, EC 5.1.99.1). Catalysed by methylmalonyl-CoA/ethylmalonyl-CoA epimerase: mce (HUG10_06385).
  (R)-Methylmalonyl-CoA <=> Succinyl-CoA (R00833, EC 5.4.99.2). Catalysed by methylmalonyl-CoA mutase, N-terminal domain: HUG10_06350, HUG10_14110; methylmalonyl-CoA mutase, C-terminal domain: HUG10_00095.
  Catechol <=> 2-Hydroxymuconate semialdehyde. Catechol + Oxygen <=> 2-Hydroxymuconate semialdehyde (R00816, EC 1.13.11.2). Catalysed by catechol 2,3-dioxygenase: HUG10_04865.
  4-Methylcatechol <=> 2-Hydroxy-5-methyl-cis,cis-muconic semialdehyde. 4-Methylcatechol + Oxygen <=> 2-Hydroxy-5-methyl-cis,cis-muconic semialdehyde (R05295, EC 1.13.11.2). Catalysed by catechol 2,3-dioxygenase: HUG10_04865.
  (R)-3-Hydroxybutanoyl-CoA <=> Crotonoyl-CoA. (R)-3-Hydroxybutanoyl-CoA <=> Crotonoyl-CoA + H2O (R03027, EC 4.2.1.55). Catalysed by 3-hydroxybutyryl-CoA dehydratase: HUG10_19365.
  (2S)-Ethylmalonyl-CoA <=> (2R)-Ethylmalonyl-CoA (R09979, EC 5.1.99.1). Catalysed by methylmalonyl-CoA/ethylmalonyl-CoA epimerase: mce.
  L-Malyl-CoA <=> (S)-Malate. L-Malyl-CoA + H2O <=> (S)-Malate + CoA (R10612, EC 3.1.2.30). Catalysed by bifunctional (S)-malyl-CoA lyase/thioesterase: HUG10_03375.
  Oxaloacetate + Acetyl-CoA <=> Citrate. Citrate + CoA <=> Acetyl-CoA + H2O + Oxaloacetate (R00351, EC 2.3.3.1, 2.3.3.5). Catalysed by citrate synthase: HUG10_04070, HUG10_17080.
  Isocitrate <=> Oxalosuccinate. Isocitrate + NADP+ <=> Oxalosuccinate + NADPH + H+ (R01899, EC 1.1.1.42). Catalysed by isocitrate dehydrogenase: icd.
  Oxalosuccinate <=> 2-Oxoglutarate. Oxalosuccinate <=> 2-Oxoglutarate + CO2 (R00268, EC 1.1.1.42). Catalysed by isocitrate dehydrogenase: icd.
  2-Oxoglutarate <=> L-Glutamate. L-Glutamate + NADP+ + H2O <=> 2-Oxoglutarate + Ammonia + NADPH + H+ (R00248, EC 1.4.1.3). Catalysed by glutamate dehydrogenase (NAD(P)+): HUG10_07260, HUG10_15675.
  D-Glyceraldehyde 3-phosphate <=> Glycerone phosphate (R01015, EC 5.3.1.1). Catalysed by triosephosphate isomerase (TIM): tpiA (HUG10_05870).
  D-Glyceraldehyde 3-phosphate + Glycerone phosphate <=> D-Fructose 1,6-bisphosphate. D-Fructose 1,6-bisphosphate <=> Glycerone phosphate + D-Glyceraldehyde 3-phosphate (R01068, EC 4.1.2.13). Catalysed by fructose-bisphosphate aldolase, class I: HUG10_06745; fructose-bisphosphate aldolase / 2-amino-3,7-dideoxy-D-threo-hept-6-ulosonate synthase: HUG10_01095.
  D-Fructose 1,6-bisphosphate <=> D-Fructose 6-phosphate. D-Fructose 1,6-bisphosphate + H2O <=> D-Fructose 6-phosphate + Orthophosphate (R00762, EC 3.1.3.11). Catalysed by fructose-1,6-bisphosphatase I: HUG10_06750.
  D-Erythrose 4-phosphate + Glycerone phosphate <=> Sedoheptulose 1,7-bisphosphate. Sedoheptulose 1,7-bisphosphate <=> Glycerone phosphate + D-Erythrose 4-phosphate (R01829, EC 4.1.2.13). Catalysed by fructose-bisphosphate aldolase, class I: HUG10_06745.
  D-Ribose 5-phosphate <=> D-Ribulose 5-phosphate (R01056, EC 5.3.1.6). Catalysed by ribose 5-phosphate isomerase A: rpiA (HUG10_13385).
  5-Oxopentanoate <=> Glutarate. 5-Oxopentanoate + NAD+ + H2O <=> Glutarate + NADH + H+ (R02401, EC 1.2.1.20). Catalysed by succinate-semialdehyde dehydrogenase / glutarate-semialdehyde dehydrogenase: HUG10_05550.
  (S)-2-Hydroxyglutarate <=> 2-Oxoglutarate. (S)-2-Hydroxyglutarate + Quinone <=> 2-Oxoglutarate + Hydroquinone (R12217, EC 1.1.5.13). Catalysed by (S)-2-hydroxyglutarate dehydrogenase: lhgO (HUG10_06670).
  Glutaryl-CoA <=> Crotonoyl-CoA. Glutaryl-CoA + Electron-transferring flavoprotein <=> Crotonoyl-CoA + Reduced electron-transferring flavoprotein + CO2 (R02488, EC 1.3.8.6). Catalysed by glutaryl-CoA dehydrogenase: HUG10_13530.
  D-Fructose 6-phosphate <=> alpha-D-Glucose 6-phosphate. alpha-D-Glucose 6-phosphate <=> D-Fructose 6-phosphate (R13199, EC 5.3.1.9). Catalysed by glucose-6-phosphate isomerase: HUG10_10320.
  alpha-D-Glucose 6-phosphate <=> beta-D-Glucose 6-phosphate (R02739, EC 5.3.1.9). Catalysed by glucose-6-phosphate isomerase: HUG10_10320.
  trans-3-Hydroxycinnamate <=> trans-2,3-Dihydroxycinnamate. trans-3-Hydroxycinnamate + Oxygen + NADH + H+ <=> trans-2,3-Dihydroxycinnamate + H2O + NAD+ (R06787, EC 1.14.13.127). Catalysed by 3-(3-hydroxy-phenyl)propionate hydroxylase: HUG10_18580.
  4-Methylbenzyl alcohol <=> p-Tolualdehyde. 4-Methylbenzyl alcohol + NAD+ <=> p-Tolualdehyde + NADH + H+ (R05282, EC 1.1.1.90). Catalysed by aryl-alcohol dehydrogenase: HUG10_14280.
  2-Methylbenzyl alcohol <=> 2-Methylbenzaldehyde. 2-Methylbenzyl alcohol + NAD+ <=> 2-Methylbenzaldehyde + NADH + H+ (R05348, EC 1.1.1.90). Catalysed by aryl-alcohol dehydrogenase: HUG10_14280.
  3-Methylbenzyl alcohol <=> 3-Methylbenzaldehyde. 3-Methylbenzyl alcohol + NAD+ <=> 3-Methylbenzaldehyde + NADH + H+ (R05347, EC 1.1.1.90). Catalysed by aryl-alcohol dehydrogenase: HUG10_14280.
  Phenylacetyl-CoA <=> 2-(1,2-Epoxy-1,2-dihydrophenyl)acetyl-CoA. Phenylacetyl-CoA + Oxygen + NADPH + H+ <=> 2-(1,2-Epoxy-1,2-dihydrophenyl)acetyl-CoA + H2O + NADP+ (R09838, EC 1.14.13.149). Catalysed by ring-1,2-phenylacetyl-CoA epoxidase subunit PaaA: paaA (HUG10_03895); ring-1,2-phenylacetyl-CoA epoxidase subunit PaaB: HUG10_03890; ring-1,2-phenylacetyl-CoA epoxidase subunit PaaC: paaC (HUG10_03885).
  (3S)-3-Hydroxyadipyl-CoA <=> 3-Oxoadipyl-CoA. (3S)-3-Hydroxyadipyl-CoA + NAD+ <=> 3-Oxoadipyl-CoA + NADH + H+ (R06941, EC 1.1.1.157). Catalysed by 3-hydroxybutyryl-CoA dehydrogenase: HUG10_03940, HUG10_06735.
  3-Oxoadipyl-CoA <=> Succinyl-CoA. Succinyl-CoA + Acetyl-CoA <=> CoA + 3-Oxoadipyl-CoA (R00829, EC 2.3.1.16). Catalysed by acetyl-CoA acyltransferase: HUG10_11000.
  5-Formyl-5,6,7,8-tetrahydromethanopterin <=> 5,10-Methenyltetrahydromethanopterin. 5,10-Methenyltetrahydromethanopterin + H2O <=> 5-Formyl-5,6,7,8-tetrahydromethanopterin + H+ (R03464, EC 3.5.4.27). Catalysed by methenyltetrahydromethanopterin cyclohydrolase: HUG10_00565.
  5,10-Methylenetetrahydromethanopterin <=> 5-Methyl-5,6,7,8-tetrahydromethanopterin. 5,10-Methylenetetrahydromethanopterin + Reduced coenzyme F420 <=> 5-Methyl-5,6,7,8-tetrahydromethanopterin + Coenzyme F420 (R04464, EC 1.5.98.2). Catalysed by 5,10-methylenetetrahydromethanopterin reductase: HUG10_11070.
  Acetate <=> Acetyl-CoA. ATP + Acetate + CoA <=> AMP + Diphosphate + Acetyl-CoA (R00235, EC 6.2.1.1). Catalysed by acetyl-CoA synthetase: HUG10_05370, HUG10_08305, acs (HUG10_14115).
  10-Formyltetrahydrofolate <=> 5,10-Methenyltetrahydrofolate. 5,10-Methenyltetrahydrofolate + H2O <=> 10-Formyltetrahydrofolate + H+ (R01655, EC 3.5.4.9). Catalysed by methylenetetrahydrofolate dehydrogenase (NADP+) / methenyltetrahydrofolate cyclohydrolase: HUG10_03610.
  5,10-Methenyltetrahydrofolate <=> 5,10-Methylenetetrahydrofolate. 5,10-Methylenetetrahydrofolate + NADP+ <=> 5,10-Methenyltetrahydrofolate + NADPH (R01220, EC 1.5.1.5). Catalysed by methylenetetrahydrofolate dehydrogenase (NADP+) / methenyltetrahydrofolate cyclohydrolase: HUG10_03610.
  Maleic acid <=> Fumarate (R01087, EC 5.2.1.1). Catalysed by maleate isomerase: HUG10_14250.
  (2R)-3-Sulfolactate <=> 3-Sulfopyruvate. (2R)-3-Sulfolactate + NAD+ <=> 3-Sulfopyruvate + NADH + H+ (R07136, EC 1.1.1.37). Catalysed by malate dehydrogenase: HUG10_13200, HUG10_15135.
  3-Oxopropanoate <=> Acetyl-CoA. 3-Oxopropanoate + CoA + NAD+ <=> Acetyl-CoA + CO2 + NADH + H+ (R00705, EC 1.2.1.18, 1.2.1.27). Catalysed by malonate-semialdehyde dehydrogenase (acetylating) / methylmalonate-semialdehyde dehydrogenase: HUG10_15600.
  3-Oxopropanoate <=> Acetyl-CoA. 3-Oxopropanoate + CoA + NADP+ <=> Acetyl-CoA + CO2 + NADPH + H+ (R00706, EC 1.2.1.18). Catalysed by malonate-semialdehyde dehydrogenase (acetylating) / methylmalonate-semialdehyde dehydrogenase: HUG10_15600.
  Oxaloacetate <=> Phosphoenolpyruvate. ATP + Oxaloacetate <=> ADP + Phosphoenolpyruvate + CO2 (R00341, EC 4.1.1.49). Catalysed by phosphoenolpyruvate carboxykinase (ATP): HUG10_04005.
  (S)-Malate <=> Pyruvate + CO2. (S)-Malate + NADP+ <=> Pyruvate + CO2 + NADPH + H+ (R00216, EC 1.1.1.40). Catalysed by malate dehydrogenase (oxaloacetate-decarboxylating)(NADP+): HUG10_01730.
  3'-Phosphoadenylyl sulfate <=> Sulfite. Thioredoxin + 3'-Phosphoadenylyl sulfate <=> Thioredoxin disulfide + Sulfite + Adenosine 3',5'-bisphosphate (R02021, EC 1.8.4.8). Catalysed by phosphoadenosine phosphosulfate reductase: HUG10_02220.
  2-Oxo-2,3-dihydrofuran-5-acetate <=> 3-Oxoadipate. 2-Oxo-2,3-dihydrofuran-5-acetate + H2O <=> 3-Oxoadipate (R02991, EC 3.1.1.24). Catalysed by 3-oxoadipate enol-lactonase: HUG10_13540.
  Ectoine <=> N(alpha)-Acetyl-L-2,4-diaminobutyrate. Ectoine + H2O <=> N(alpha)-Acetyl-L-2,4-diaminobutyrate (R09800, EC 3.5.4.44). Catalysed by ectoine hydrolase: HUG10_11110.
  Benzyl alcohol <=> Benzaldehyde. Benzyl alcohol + NAD+ <=> Benzaldehyde + NADH + H+ (R01763, EC 1.1.1.90). Catalysed by aryl-alcohol dehydrogenase: HUG10_14280.
  Nitrite <=> Ammonia. Ammonia + 2 H2O + 6 Oxidized ferredoxin <=> Nitrite + 6 Reduced ferredoxin + 6 H+ (R00790, EC 1.7.7.1). Catalysed by ferredoxin-nitrite reductase: HUG10_08715, HUG10_08910.
